poly(3-O-beta-D-glucopyranosyl-N-acetylgalactosamine 1-phosphate) wall teichoic acid biosynthesis in an organism or community that the file does not name
Subsystem of C_symbiosum (DriesClose/Validation-PaRMMoSaHN), a genome-scale metabolic model of an organism or community that the file does not name. It holds 7 reactions and 25 genes.

- H2O + ATP -> Phosphate + H+ + ADP in the cytosol. ATP phosphohydrolase (protein-secreting) (EC 7.1.2.2, 3.6.3.14), encoded by ((NOEMGP_14050 or NOEMGP_15090 or NOEMGP_17250) and (NOEMGP_17260 or NOEMGP_20690)) or NOEMGP_01070 or NOEMGP_04940 or NOEMGP_04945 or NOEMGP_05380 or NOEMGP_05385 or NOEMGP_06545 or NOEMGP_06730 or NOEMGP_08180 or NOEMGP_08330 or NOEMGP_09360 or NOEMGP_10235 or NOEMGP_11390 or NOEMGP_11760 or NOEMGP_11965 or NOEMGP_14830 or NOEMGP_15755 or NOEMGP_16685 or NOEMGP_17965 or NOEMGP_21585.
- H2O + UDP-N-acetylglucosamine -> UDP + N-Acetyl-D-mannosamine in the cytosol. UDP-N-acetyl-D-glucosamine 2-epimerase (EC 5.1.3.14), encoded by NOEMGP_17140.
- UDP-N-acetylglucosamine <-> UDP-N-acetyl-D-mannosamine in the cytosol. UDP-N-acetyl-D-glucosamine 2-epimerase (EC 5.1.3.14), encoded by NOEMGP_17140.
- H2O + UDP-N-acetyl-D-mannosamine -> UDP + N-Acetyl-D-mannosamine in the cytosol. N-acetyl-D-mannosamine N-acetylmannosaminohydrolase (EC 5.1.3.14), encoded by NOEMGP_17140.
- Prenol-45n teichoic acid + Peptidoglycan polymer (n-1 subunits) <-> H+ + Undecaprenylphosphate + glycerol teichoic acid (n=45), linked, unsubstituted in the cytosol. Teichoic acid (unsubstituted) export (EC 7.5.2.4, 3.6.3.40), encoded by NOEMGP_16685.
- Peptidoglycan polymer (n-1 subunits) + Prenol-45n teichoic acid-glucose substituted <-> H+ + Undecaprenylphosphate + glycerol teichoic acid (n=45), linked, glucose substituted in the cytosol. Teichoic acid (glucose substituted) export (EC 7.5.2.4, 3.6.3.40), encoded by NOEMGP_16685.
- Peptidoglycan polymer (n-1 subunits) + Prenol-45n teichoic acid-alanine substituted <-> H+ + Undecaprenylphosphate + glycerol teichoic acid (n=45), linked, D-ala substituted in the cytosol. Teichoic acid (D-alanine substituted) export (EC 7.5.2.4, 3.6.3.40), encoded by NOEMGP_16685.